Miscellaneous in an organism or community that the file does not name
Subsystem of iPiccel954 (pnnl/p_celeri_GEM), a genome-scale metabolic model of an organism or community that the file does not name. It holds 49 reactions and 17 genes.

- L-Asparagine → protein-linked asparagine residue (N-glycosylation site) + H2O in the cytosol. incorporation of asn-L residue into a protein, no gene assigned.
- Citalopram + O2 → Demethylcitalopram + Formate in the cytosol. citalopram_demethylase, encoded by GENE4063015 or GENE4068978 or GENE4066520 or GENE4063015 or GENE4066520 or GENE4068978 or GENE4063015 or GENE4066520 or GENE4068978. MetaNetX MNXR96725.
- Demethylcitalopram + O2 → Didemethylcitalopram + Formate in the cytosol. demethylcitalopram_demethylase, encoded by GENE4063015 or GENE4068978 or GENE4066520 or GENE4063015 or GENE4066520 or GENE4068978 or GENE4063015 or GENE4066520 or GENE4068978. MetaNetX MNXR97516.
- Didemethylcitalopram + H2O + O2 → Citalopram aldehyde + Hydrogen peroxide + Ammonium in the cytosol. didemethylcitalopram:oxygen oxidoreductase (deaminating) (EC 1.4.3.4), encoded by GENE4064916. KEGG R08348; MetaNetX MNXR97217.
- Citalopram aldehyde + H2O + O2 → Citalopram propionic acid + Hydrogen peroxide in the cytosol. citalopram aldehyde:oxygen oxidoreductase (EC 1.2.3.1), encoded by GENE4065724 or GENE4065724. KEGG R08349; MetaNetX MNXR96724.
- Demethylcitalopram + H2O + O2 → Citalopram aldehyde + Hydrogen peroxide + Methylamine in the cytosol. demethylcitalopram:oxygen oxidoreductase (deaminating) (EC 1.4.3.4), encoded by GENE4064916. KEGG R08347; MetaNetX MNXR111898.
- Citalopram + Nicotinamide adenine dinucleotide - reduced + O2 → Citalopram N-oxide + H2O + Nicotinamide adenine dinucleotide in the cytosol. citalopram_monooxygenase, encoded by GENE4063015 or GENE4068978 or GENE4066520 or GENE4063015 or GENE4066520 or GENE4068978 or GENE4063015 or GENE4066520 or GENE4068978. MetaNetX MNXR96726.
- Citalopram + H2O + O2 → Citalopram aldehyde + dimethylamine + Hydrogen peroxide in the cytosol. citalopram:oxygen oxidoreductase (deaminating), encoded by GENE4064916. MetaNetX MNXR96727.
- H2O + Lidocaine → 2,6-Dimethylaniline + N,N-Diethylglycine in the extracellular space. lidocaine_amidohydrolase (EC 3.1.1.1), no gene assigned. KEGG R08300; MetaNetX MNXR101066.
- Lidocaine + 2 O2 → 2 Formate + Monoethylglycinexylidide in the cytosol. lidocaine_demethylase, encoded by GENE4063015 or GENE4068978 or GENE4066520 or GENE4063015 or GENE4066520 or GENE4068978 or GENE4063015 or GENE4066520 or GENE4068978. MetaNetX MNXR101067.
- Lidocaine + Nicotinamide adenine dinucleotide phosphate - reduced + O2 → 3-Hydroxylidocaine + H2O + Nicotinamide adenine dinucleotide phosphate in the cytosol. lidocaine_monooxygenase (EC 1.14.13.-, 1.14.14.1), encoded by GENE4063015 or GENE4068978 or GENE4066520 or GENE4063015 or GENE4066520 or GENE4068978 or GENE4063015 or GENE4066520 or GENE4068978. KEGG R08294; MetaNetX MNXR101068.
- H2O + Monoethylglycinexylidide → 2,6-Dimethylaniline + N-Ethylglycine in the extracellular space. monoethylglycinexylidide_amidohydrolase (EC 3.1.1.1), no gene assigned. KEGG R08295; MetaNetX MNXR101454.
- 6-Mercaptopurine + 5-Phospho-alpha-D-ribose 1-diphosphate → 6-Thioinosine-5'-monophosphate + Diphosphate in the cytosol. 6-mercaptopurine_phosphoribosyltransferase (EC 2.4.2.8), encoded by GENE4063667 or NF or GENE4063667. KEGG R08237; MetaNetX MNXR95099.
- 6-Thioinosine-5'-monophosphate + H2O + Nicotinamide adenine dinucleotide → 6-Thioxanthine 5'-monophosphate + Nicotinamide adenine dinucleotide - reduced in the cytosol. 6-thioinosine 5'-monophosphate:NAD oxidoreductase (EC 1.1.1.205), encoded by GENE4063300. KEGG R08240; MetaNetX MNXR95106.
- 6-Thioxanthine 5'-monophosphate + ATP + L-Glutamine + H2O → 6-Thioguanosine monophosphate + AMP + L-Glutamate + Diphosphate in the cytosol. 6-thioxanthine 5'-monophosphate:L-glutamine amido-ligase (EC 6.3.5.2), encoded by GENE4063673. KEGG R08244; MetaNetX MNXR95107.
- 5-Phospho-alpha-D-ribose 1-diphosphate + Thioguanine → 6-Thioguanosine monophosphate + Diphosphate in the cytosol. thioguanine_phosphoribosyltransferase (EC 2.4.2.8), encoded by GENE4063667 or NF or GENE4063667. KEGG R08245; MetaNetX MNXR104799.
- 2 Hydrogen peroxide → 2 H2O + O2 in the peroxisome. Catalase A peroxisomal (EC 1.11.1.21, 1.11.1.6), no gene assigned. Rhea 20309, 20310; KEGG R00009; MetaNetX MNXR96455.
- 5,6-Dihydro-5-fluorouracil + H2O → alpha-Fluoro-beta-ureidopropionic acid in the cytosol. 5,6-dihydro-5-fluorouracil_amidohydrolase (EC 3.5.2.2), encoded by GENE4068839. KEGG R08227; MetaNetX MNXR95055.
- alpha-Fluoro-beta-ureidopropionic acid + H2O → alpha-Fluoro-beta-alanine + CO2 + Ammonium in the cytosol. alpha-fluoro-beta-ureidopropionic acid amidohydrolase (EC 3.5.1.6), encoded by GENE4067669. KEGG R08228; MetaNetX MNXR95504.
- 5-Fluorouracil + Nicotinamide adenine dinucleotide phosphate - reduced → 5,6-Dihydro-5-fluorouracil + Nicotinamide adenine dinucleotide phosphate in the cytosol. 5-fluorouracil:NADP_oxidoreductase (EC 1.3.1.2), encoded by GENE4064252. KEGG R08226; MetaNetX MNXR95070.
- 5-Fluorouracil + 5-Phospho-alpha-D-ribose 1-diphosphate → 5-Fluorouridine monophosphate + Diphosphate in the cytosol. 5-fluorouracil_phosphoribosyltransferase (EC 2.4.2.10), encoded by GENE4067309. KEGG R08231; MetaNetX MNXR95071.
- Oxidized flavoprotein (cytochrome P-450) + Nicotinamide adenine dinucleotide phosphate - reduced ⇌ Reduced flavoprotein (cytochrome P-450) + Nicotinamide adenine dinucleotide phosphate in the cytosol. cytochrome P-450 reductase, cytosol (EC 1.6.2.4), encoded by GENE4067522 or GENE4063139 or GENE4067726 or GENE4068991. KEGG R05102; MetaNetX MNXR109319.
- Reduced flavoprotein (cytochrome P-450) + O2 + Tegafur → 5-Fluorouracil + Oxidized flavoprotein (cytochrome P-450) + H2O + Succinic aldehyde in the cytosol. tegafur_monooxygenase, encoded by GENE4063015 or GENE4068978 or GENE4066520 or GENE4063015 or GENE4066520 or GENE4068978 or GENE4063015 or GENE4066520 or GENE4068978. MetaNetX MNXR138856.
Boundary reactions, chloroplast, leaves the system: Apotransferrin; Isocitrate; Sodium; Nitric oxide; photon (417 to 472 nm, indigo/blue); Photon (451 to 526 nm, blue/green); photon (608 to 666 nm, orange/red).
Boundary reactions, cytosol, leaves the system: Asn(-b1)GlcNAc(4-b1)GlcNAc(4-b1)Man[(6-a1)Man](3-a1)Man; Calcitriol; Ferricytochrome b5; Homocarnosine; L-Leucyl-tRNA(Leu); Sodium; photon (281 to 306 nm, UVB).
Boundary reactions, mitochondrion, leaves the system: (R)-3-Hydroxybutanoate; L-Glutamate 5-semialdehyde; Sodium; Ureidoglycine; (-)-Ureidoglycolate.
Boundary reactions, peroxisome, leaves the system: (R)-3-Hydroxybutanoate; Sodium.
Boundary reactions, thylakoid lumen, leaves the system: O2 (Dummy metabolite to resolve Type IV path); photon (406 to 454 nm, indigo/blue); photon (378 to 482 nm, violet/blue); photon (659 to 684 nm, red); photon (662 to 691 nm, red).